Glutathione metabolism in Faecalibacterium prausnitzii 4 (metagenomic species pangenome msp_0389)
Subsystem of Gut microbiome atlas model msp_0389, a genome-scale metabolic model of Faecalibacterium prausnitzii 4 (metagenomic species pangenome msp_0389). It holds 4 reactions.
The model file names no subsystems; reactions are grouped by the subsystem or pathway that their identifiers have in BiGG, VMH, KEGG or MetaCyc, so a group may be only a fragment of its pathway.

1. Isocitrate:NADP+ oxidoreductase (decarboxylating), EC 1.1.1.42
   NADP + Isocitrate → NADPH + CO2 + 2-Oxoglutarate  (cytosol)

2. glutathione hydralase (periplasmic), EC 2.3.2.2, 3.4.11.4
   H2O + GSH ⇌ L-Glutamate + Cys-Gly  (cytosol)

3. membrane alanyl aminopeptidase, EC 3.4.11.2, 3.4.11.1, 3.4.11.23, 3.4.13.3
   H2O + Cys-Gly ⇌ Glycine + L-Cysteine  (cytosol)

4. S-adenosylmethioninamine:cadaverine 3-aminopropyltransferase, EC 2.5.1.16
   S-Adenosylmethioninamine + Cadaverine → H+ + 5-Methylthioadenosine + Aminopropylcadaverine  (cytosol)